Gut microbiome atlas model msp_1234: Citrate cycle (TCA cycle)
Organism: Parvimonas micra (metagenomic species pangenome msp_1234)
4 reactions.
The model file names no subsystems; reactions are grouped by the subsystem or pathway that their identifiers have in BiGG, VMH, KEGG or MetaCyc, so a group may be only a fragment of its pathway.

- ATP + Pyruvate + H2CO3 <=> ADP + Phosphate + Oxaloacetate + H+ in the cytosol. Pyruvate:carbon-dioxide ligase (ADP-forming) (EC 6.4.1.1), no gene assigned.
- H2O + Acetyl-CoA + Oxaloacetate => CoA + H+ + Citrate in the cytosol. Citrate oxaloacetate-lyase ((pro-3S)-CH2COO- -> acetyl-CoA) (EC 2.3.3.1, 2.3.3.3, 4.1.3.7), no gene assigned.
- L-Malate <=> H2O + Fumarate in the cytosol. (S)-Malate hydro-lyase (EC 4.2.1.2), no gene assigned.
- Succinate + Q <=> Fumarate + QH2 in the cytosol. Succinate:ubiquinone oxidoreductase (EC 1.3.5.1), no gene assigned.